Purine and Pyrimidine Biosynthesis in Escherichia fergusonii ATCC 35469
Subsystem of Escherichia fergusonii ATCC 35469 (cgj-tang/MAMBO_MCMC_run), a genome-scale metabolic model of Escherichia fergusonii ATCC 35469. It holds 22 reactions and 26 genes.
The model file names no subsystems; reactions are grouped by the subsystem or pathway that their identifiers have in BiGG, VMH, KEGG or MetaCyc, so a group may be only a fragment of its pathway.

reaction | equation | compartment | EC | gene rule | PMID
ASPCT: aspartate carbamoyltransferase | L-aspartate(1-) + Carbamoyl phosphate => N-Carbamoyl-L-aspartate + H+ + phosphate | cytosol | 2.1.3.2 | 585054.5.peg.4165 | -
DHORTS: dihydroorotase | (S)-dihydroorotate + H2O <=> N-Carbamoyl-L-aspartate + H+ | cytosol | 3.5.2.3 | 585054.5.peg.1808 | -
CTPS2: CTP synthase (glutamine) | ATP + L-glutamine + H2O + UTP => ADP + CTP + L-glutamate(1-) + 2 H+ + phosphate | cytosol | 6.3.4.2 | 585054.5.peg.280 | -
DHORD2: dihydoorotic acid dehydrogenase (quinone8) | (S)-dihydroorotate + Ubiquinone-8 => Orotate + Ubiquinol-8 | cytosol | 1.3.5.2 | g.2499.peg.200 | -
DHORD5: dihydroorotic acid (menaquinone-8) | (S)-dihydroorotate + Menaquinone 8 => Menaquinol 8 + Orotate | cytosol | 1.3.5.2 | g.2499.peg.200 | -
GART: GAR transformylase-T | ATP + Formate + N1-(5-Phospho-D-ribosyl)glycinamide => ADP + N2-Formyl-N1-(5-phospho-D-ribosyl)glycinamide + H+ + phosphate | cytosol | 2.1.2.- | g.2499.peg.67 | -
PRFGS: phosphoribosylformylglycinamidine synthase | ATP + N2-Formyl-N1-(5-phospho-D-ribosyl)glycinamide + L-glutamine + H2O => ADP + 2-(Formamido)-N1-(5-phospho-D-ribosyl)acetamidine + L-glutamate(1-) + H+ + phosphate | cytosol | 1.1.1.21 | 585054.5.peg.504 | -
PRAIS: phosphoribosylaminoimidazole synthase | ATP + 2-(Formamido)-N1-(5-phospho-D-ribosyl)acetamidine => ADP + 5-amino-1-(5-phospho-D-ribosyl)imidazole + 2 H+ + phosphate | cytosol | 6.3.3.1 | 585054.5.peg.649 | -
GLUPRT: glutamine phosphoribosyldiphosphate amidotransferase | L-glutamine + H2O + 5-Phospho-alpha-D-ribose 1-diphosphate => L-glutamate(1-) + Diphosphate + 5-Phospho-beta-D-ribosylamine | cytosol | 2.4.2.14 | 585054.5.peg.817 | -
OMPDC: orotidine-5'-phosphate decarboxylase | H+ + Orotidine 5'-phosphate => CO2 + UMP | cytosol | 4.1.1.23 | 585054.5.peg.1619 | -
PRASCSi: phosphoribosylaminoimidazolesuccinocarboxamide synthase | 5-amino-1-(5-phospho-D-ribosyl)imidazole-4-carboxylate + L-aspartate(1-) + ATP => (S)-2-[5-Amino-1-(5-phospho-D-ribosyl)imidazole-4-carboxamido]succinate + ADP + H+ + phosphate | cytosol | 6.3.2.6 | 585054.5.peg.672 | -
ADSL2r: adenylosuccinate lyase | (S)-2-[5-Amino-1-(5-phospho-D-ribosyl)imidazole-4-carboxamido]succinate <=> 5-Amino-1-(5-Phospho-D-ribosyl)imidazole-4-carboxamide + Fumarate | cytosol | 4.3.2.2 | 585054.5.peg.1742 | -
AICART: phosphoribosylaminoimidazolecarboxamide formyltransferase | 10-Formyltetrahydrofolate + 5-Amino-1-(5-Phospho-D-ribosyl)imidazole-4-carboxamide <=> 5-Formamido-1-(5-phospho-D-ribosyl)imidazole-4-carboxamide + 5,6,7,8-Tetrahydrofolate | cytosol | 2.1.2.3 | 585054.5.peg.3610 | -
IMPC: IMP cyclohydrolase | H2O + IMP <=> 5-Formamido-1-(5-phospho-D-ribosyl)imidazole-4-carboxamide | cytosol | 3.5.4.10 | 585054.5.peg.3610 | -
ADSL1r: adenylsuccinate lyase | N6-(1,2-Dicarboxyethyl)-AMP <=> AMP + Fumarate | cytosol | 4.3.2.2 | 585054.5.peg.1742 | -
DHORDfum: Fumarate dependent DHORD | (S)-dihydroorotate + Fumarate => Orotate + Succinate | cytosol | 1.3.98.1 | 585054.5.peg.1042 | -
YUMPS: yUMP synthetase | alpha-D-Ribose 5-phosphate + uracil <=> H2O + Pseudouridine 5-phosphate | cytosol | 4.2.1.70 | (g.2499.peg.2810 and g.2499.peg.4264) or (g.2499.peg.763 and g.2499.peg.4017 and g.2499.peg.3158 and g.2499.peg.583 and g.2499.peg.1440 and g.2499.peg.959) | -
ADSS: adenylosuccinate synthase | L-aspartate(1-) + GTP + IMP => N6-(1,2-Dicarboxyethyl)-AMP + GDP + 2 H+ + phosphate | cytosol | 6.3.4.4 | 585054.5.peg.4066 | -
GK2: guanylate kinase (GMPdATP) | dATP + GMP <=> dADP + GDP | cytosol | 2.7.4.8 | g.2499.peg.3787 | -
GMPR: GMP reductase | GMP + 2 H+ + NADPH => IMP + NADP+ + Ammonium | cytosol | 1.7.1.7 | g.2499.peg.325 | -
IMPD: IMP dehydrogenase | H2O + IMP + NAD+ => H+ + NADH + Xanthosine 5'-phosphate | cytosol | 1.1.1.205 | 585054.5.peg.639 | -
GMPS2: GMP synthase | ATP + L-glutamine + H2O + Xanthosine 5'-phosphate => AMP + L-glutamate(1-) + GMP + 2 H+ + Diphosphate | cytosol | 6.3.5.2 | 585054.5.peg.640 | -

Genes: 585054.5.peg.1742, 585054.5.peg.4066, 585054.5.peg.3610, 585054.5.peg.4165, 585054.5.peg.280, g.2499.peg.200, 585054.5.peg.1042, 585054.5.peg.1808, g.2499.peg.67, g.2499.peg.3787, 585054.5.peg.817, g.2499.peg.325, 585054.5.peg.640, 585054.5.peg.639, 585054.5.peg.1619, 585054.5.peg.649, 585054.5.peg.672, 585054.5.peg.504, g.2499.peg.2810, g.2499.peg.4264, g.2499.peg.763, g.2499.peg.4017, g.2499.peg.3158, g.2499.peg.583, g.2499.peg.1440, g.2499.peg.959